Pathway: Valine, leucine and isoleucine biosynthesis - Staphylococcus epidermidis PM221
KEGG pathway sepp00290
Organism: Staphylococcus epidermidis PM221 (Prokaryotes > Bacteria > Bacilli > Staphylococcus)
Projected from a reference pathway through KEGG orthologs, so not all of it need apply to this organism.
Class: Metabolism > Amino acid metabolism

Valine/isoleucine biosynthesis, pyruvate => valine / 2-oxobutanoate => isoleucine (module M00019, complete in this genome):
1) Pyruvate => (S)-2-Acetolactate. (S)-2-Acetolactate + CO2 <=> 2 Pyruvate (R00226, EC 2.2.1.6). Catalysed by acetolactate synthase I/II/III large subunit: SEB_01669, SEB_02149; acetolactate synthase I/III small subunit: SEB_01670.
2) (S)-2-Acetolactate <=> 3-Hydroxy-3-methyl-2-oxobutanoic acid (R05071, EC 1.1.1.86). Catalysed by ketol-acid reductoisomerase: SEB_01671.
3) 3-Hydroxy-3-methyl-2-oxobutanoic acid <=> (R)-2,3-Dihydroxy-3-methylbutanoate. (R)-2,3-Dihydroxy-3-methylbutanoate + NADP+ <=> 3-Hydroxy-3-methyl-2-oxobutanoic acid + NADPH + H+ (R04440, EC 1.1.1.86). Catalysed by ketol-acid reductoisomerase: SEB_01671.
Alternative to steps 2-3: (S)-2-Acetolactate => (R)-2,3-Dihydroxy-3-methylbutanoate. (R)-2,3-Dihydroxy-3-methylbutanoate + NADP+ <=> (S)-2-Acetolactate + NADPH + H+ (R04439, EC 1.1.1.86). Catalysed by ketol-acid reductoisomerase: SEB_01671.
4) (R)-2,3-Dihydroxy-3-methylbutanoate => 3-Methyl-2-oxobutanoic acid. (R)-2,3-Dihydroxy-3-methylbutanoate <=> 3-Methyl-2-oxobutanoic acid + H2O (R04441, EC 4.2.1.9). Catalysed by dihydroxy-acid dehydratase: SEB_01668.
5) 3-Methyl-2-oxobutanoic acid => L-Valine. L-Valine + 2-Oxoglutarate <=> 3-Methyl-2-oxobutanoic acid + L-Glutamate (R01214, EC 2.6.1.42). Catalysed by branched-chain amino acid aminotransferase: SEB_00240.
6) New starting compound: 2-Oxobutanoate => (S)-2-Aceto-2-hydroxybutanoate. Pyruvate + 2-Oxobutanoate <=> (S)-2-Aceto-2-hydroxybutanoate + CO2 (R08648, EC 2.2.1.6). Catalysed by acetolactate synthase I/II/III large subunit: SEB_01669, SEB_02149; acetolactate synthase I/III small subunit: SEB_01670.
7) (S)-2-Aceto-2-hydroxybutanoate <=> (R)-3-Hydroxy-3-methyl-2-oxopentanoate (R05069, EC 1.1.1.86). Catalysed by ketol-acid reductoisomerase: SEB_01671.
8) (R)-3-Hydroxy-3-methyl-2-oxopentanoate <=> (R)-2,3-Dihydroxy-3-methylpentanoate. (R)-2,3-Dihydroxy-3-methylpentanoate + NADP+ <=> (R)-3-Hydroxy-3-methyl-2-oxopentanoate + NADPH + H+ (R05068, EC 1.1.1.86). Catalysed by ketol-acid reductoisomerase: SEB_01671.
9) (R)-2,3-Dihydroxy-3-methylpentanoate => (S)-3-Methyl-2-oxopentanoic acid. (R)-2,3-Dihydroxy-3-methylpentanoate <=> (S)-3-Methyl-2-oxopentanoic acid + H2O (R05070, EC 4.2.1.9). Catalysed by dihydroxy-acid dehydratase: SEB_01668.
10) (S)-3-Methyl-2-oxopentanoic acid => L-Isoleucine. L-Isoleucine + 2-Oxoglutarate <=> (S)-3-Methyl-2-oxopentanoic acid + L-Glutamate (R02199, EC 2.6.1.42). Catalysed by branched-chain amino acid aminotransferase: SEB_00240.

Leucine biosynthesis, 2-oxoisovalerate => 2-oxoisocaproate (module M00432, complete in this genome):
1) 3-Methyl-2-oxobutanoic acid + Acetyl-CoA => alpha-Isopropylmalate. alpha-Isopropylmalate + CoA <=> Acetyl-CoA + 3-Methyl-2-oxobutanoic acid + H2O (R01213, EC 2.3.3.13). Catalysed by 2-isopropylmalate synthase: SEB_01672.
2) alpha-Isopropylmalate <=> (2R,3S)-3-Isopropylmalate. alpha-Isopropylmalate <=> 2-Isopropylmaleate + H2O (R03968, EC 4.2.1.33). Catalysed by 3-isopropylmalate/(R)-2-methylmalate dehydratase large subunit: SEB_01674; 3-isopropylmalate/(R)-2-methylmalate dehydratase small subunit: SEB_01675. Then: (2R,3S)-3-Isopropylmalate <=> 2-Isopropylmaleate + H2O (R04001, EC 4.2.1.33). Catalysed by 3-isopropylmalate/(R)-2-methylmalate dehydratase large subunit: SEB_01674; 3-isopropylmalate/(R)-2-methylmalate dehydratase small subunit: SEB_01675.
3) (2R,3S)-3-Isopropylmalate => 4-Methyl-2-oxopentanoate. (2R,3S)-3-Isopropylmalate + NAD+ <=> (2S)-2-Isopropyl-3-oxosuccinate + NADH + H+ (R04426, EC 1.1.1.85). Catalysed by 3-isopropylmalate dehydrogenase: SEB_01673. Then: 4-Methyl-2-oxopentanoate + CO2 <=> (2S)-2-Isopropyl-3-oxosuccinate (R01652). Non-enzymatic.

Isoleucine biosynthesis, pyruvate => 2-oxobutanoate (module M00535, partly present):
1) Pyruvate => (R)-2-Methylmalate. Reaction R07399. No gene is listed for this step.
2) (R)-2-Methylmalate => 2-Methylmaleate. (R)-2-Methylmalate <=> 2-Methylmaleate + H2O (R03896, EC 4.2.1.35). Catalysed by 3-isopropylmalate/(R)-2-methylmalate dehydratase large subunit: SEB_01674; 3-isopropylmalate/(R)-2-methylmalate dehydratase small subunit: SEB_01675.
3) 2-Methylmaleate => D-erythro-3-Methylmalate. 2-Methylmaleate + H2O <=> D-erythro-3-Methylmalate (R03898, EC 4.2.1.35). Catalysed by 3-isopropylmalate/(R)-2-methylmalate dehydratase large subunit: SEB_01674; 3-isopropylmalate/(R)-2-methylmalate dehydratase small subunit: SEB_01675.
4) D-erythro-3-Methylmalate => 2-Oxobutanoate. 2-Oxobutanoate + CO2 + NADH + H+ <=> D-erythro-3-Methylmalate + NAD+ (R00994, EC 1.1.1.85). Catalysed by 3-isopropylmalate dehydrogenase: SEB_01673.

Further reactions:
L-Threonine => 2-Oxobutanoate. L-Threonine <=> 2-Oxobutanoate + Ammonia (R00996, EC 4.3.1.19). Catalysed by threonine dehydratase: SEB_01676.
L-Leucine <=> 4-Methyl-2-oxopentanoate. L-Leucine + 2-Oxoglutarate <=> 4-Methyl-2-oxopentanoate + L-Glutamate (R01090, EC 2.6.1.42). Catalysed by branched-chain amino acid aminotransferase: SEB_00240.

Modules complete in this genome:
Valine/isoleucine biosynthesis, pyruvate => valine / 2-oxobutanoate => isoleucine (M00019)
Isoleucine biosynthesis, threonine => 2-oxobutanoate => isoleucine (M00570)
Leucine biosynthesis, 2-oxoisovalerate => 2-oxoisocaproate (M00432)
